KBase model GCF_001278075.1: Phenylalanine, tyrosine and tryptophan biosynthesis
Organism: Streptomyces pristinaespiralis
19 reactions and 27 genes.
The model file names no subsystems; reactions are grouped by the subsystem or pathway that their identifiers have in BiGG, VMH, KEGG or MetaCyc, so a group may be only a fragment of its pathway.

1. L-arogenate:NADP+ oxidoreductase, EC 1.3.1.78, 1.3.1.79
   NADP + Pretyrosine => NADPH + CO2 + L-Tyrosine  (cytosol)
   Genes: SPRI_RS28645

2. ATP:shikimate 3-phosphotransferase, EC 2.7.1.71
   ATP + Shikimate <=> ADP + H+ + 3-phosphoshikimate  (cytosol)
   Genes: SPRI_RS30175

3. Phosphoenolpyruvate:3-phosphoshikimate 5-O-(1-carboxyvinyl)-transferase, EC 2.5.1.19
   Phosphoenolpyruvate + 3-phosphoshikimate <=> Phosphate + 5-O--1-Carboxyvinyl-3-phosphoshikimate  (cytosol)
   Genes: SPRI_RS13050

4. 5-O-(1-Carboxyvinyl)-3-phosphoshikimate phosphate-lyase (chorismate-forming), EC 4.2.3.5
   5-O--1-Carboxyvinyl-3-phosphoshikimate => Phosphate + Chorismate  (cytosol)
   Genes: SPRI_RS30170

5. Chorismate pyruvate-lyase (amino-accepting), EC 4.1.3.27
   L-Glutamine + Chorismate => Pyruvate + L-Glutamate + H+ + Anthranilate  (cytosol)
   Genes: SPRI_RS27145

6. N-(5-Phospho-D-ribosyl)anthranilate:pyrophosphate phosphoribosyl-transferase, EC 2.4.2.18
   Anthranilate + PRPP => PPi + H+ + N-5-phosphoribosyl-anthranilate  (cytosol)
   Genes: SPRI_RS01105 and SPRI_RS00735 and SPRI_RS26580 and SPRI_RS35315 and SPRI_RS35685

7. N-(5-Phospho-beta-D-ribosyl)anthranilate ketol-isomerase, EC 5.3.1.24
   N-5-phosphoribosyl-anthranilate <=> 1-(2-carboxyphenylamino)-1-deoxyribulose 5-phosphate  (cytosol)
   Genes: SPRI_RS01080 and SPRI_RS35340

8. 1-(2-Carboxyphenylamino)-1-deoxy-D-ribulose-5-phosphate carboxy-lyase(cyclizing), EC 4.1.1.48
   H+ + 1-(2-carboxyphenylamino)-1-deoxyribulose 5-phosphate => H2O + CO2 + Indoleglycerol phosphate  (cytosol)
   Genes: SPRI_RS35705 and SPRI_RS27165 and SPRI_RS00715

9. (1S,2R)-1-C-(indol-3-yl)glycerol 3-phosphate D-glyceraldehyde-3-phosphate-lyase, EC 4.1.2.8, 4.2.1.20
   Indoleglycerol phosphate <=> Glyceraldehyde3-phosphate + indol  (cytosol)
   Genes: SPRI_RS01100 and SPRI_RS27175 and SPRI_RS35320 and SPRI_RS27180

10. L-serine hydro-lyase (adding indole; L-tryptophan-forming), EC 4.2.1.122, 4.2.1.20
   L-Serine + indol => H2O + L-Tryptophan  (cytosol)
   Genes: SPRI_RS01100 and SPRI_RS27180 and SPRI_RS35320 and SPRI_RS27175

11. Chorismate pyruvatemutase, EC 5.4.99.5
   Chorismate => Prephenate  (cytosol)
   Genes: SPRI_RS28640

12. prephenate hydro-lyase (decarboxylating; phenylpyruvate-forming), EC 4.2.1.51, 4.2.1.91
   H+ + Prephenate => H2O + CO2 + Phenylpyruvate  (cytosol)
   Genes: SPRI_RS19040

13. L-arogenate:2-oxoglutarate aminotransferase, EC 2.6.1.57, 2.6.1.78
   Oxaloacetate + Pretyrosine <=> L-Aspartate + Prephenate  (cytosol)
   Genes: SPRI_RS18950

14. chorismate pyruvate-lyase (amino-accepting; anthranilate-forming), EC 4.1.3.27
   NH3 + Chorismate => H2O + Pyruvate + H+ + Anthranilate  (cytosol)
   Genes: SPRI_RS27145

15. Shikimate:NADP+ 3-oxidoreductase, EC 1.1.1.25, 1.1.1.282
   NADP + Shikimate <=> NADPH + H+ + 3-Dehydroshikimate  (cytosol)
   Genes: SPRI_RS30160

16. Phosphoenolpyruvate:D-erythrose-4-phosphate C-(1-carboxyvinyl)transferase (phosphate hydrolysing, 2-carboxy-2-oxoethyl-forming), EC 2.5.1.54, 4.1.2.15
   H2O + Phosphoenolpyruvate + D-Erythrose4-phosphate => Phosphate + DAHP  (cytosol)
   Genes: SPRI_RS26740

17. 2-Dehydro-3-deoxy-D-arabino-heptonate 7-phosphate phosphate-lyase (cyclyzing), EC 4.2.3.4
   DAHP => Phosphate + 5-Dehydroquinate  (cytosol)
   Genes: SPRI_RS30180 or SPRI_RS09430

18. 3-Dehydroquinate hydro-lyase, EC 4.2.1.10
   5-Dehydroquinate => H2O + 3-Dehydroshikimate  (cytosol)
   Genes: SPRI_RS30185

19. L-arogenate:NAD+ oxidoreductase, EC 1.3.1.43, 1.3.1.79
   NAD + Pretyrosine => NADH + CO2 + L-Tyrosine  (cytosol)
   Genes: SPRI_RS28645

Genes: SPRI_RS01100, SPRI_RS27175, SPRI_RS35320, SPRI_RS27180, SPRI_RS28645, SPRI_RS30175, SPRI_RS30180, SPRI_RS09430, SPRI_RS27145, SPRI_RS28640, SPRI_RS30160, SPRI_RS19040, SPRI_RS30170, SPRI_RS18950, SPRI_RS01080, SPRI_RS35340, SPRI_RS01105, SPRI_RS00735, SPRI_RS26580, SPRI_RS35315, SPRI_RS35685, SPRI_RS13050, SPRI_RS30185, SPRI_RS26740, SPRI_RS35705, SPRI_RS27165, SPRI_RS00715